Pathway: alpha-Linolenic acid metabolism - Lysinibacillus sp. CD3-6
KEGG pathway lyc00592
Organism: Lysinibacillus sp. CD3-6 (Prokaryotes > Bacteria > Bacilli > Lysinibacillus)
Projected from a reference pathway through KEGG orthologs, so not all of it need apply to this organism.
Class: Metabolism > Lipid metabolism

[Reactions]
  3-Oxo-OPC8-CoA => OPC6-CoA. OPC6-CoA + Acetyl-CoA <=> CoA + 3-Oxo-OPC8-CoA (R07891, EC 2.3.1.16). Catalysed by acetyl-CoA acyltransferase: FH508_0007885, FH508_0019335, FH508_0022100.
  3-Oxo-OPC6-CoA => OPC4-CoA. OPC4-CoA + Acetyl-CoA <=> CoA + 3-Oxo-OPC6-CoA (R07895, EC 2.3.1.16). Catalysed by acetyl-CoA acyltransferase: FH508_0007885, FH508_0019335, FH508_0022100.
  3-Oxo-OPC4-CoA => (+)-7-Isojasmonic acid CoA. (+)-7-Isojasmonic acid CoA + Acetyl-CoA <=> CoA + 3-Oxo-OPC4-CoA (R07899, EC 2.3.1.16). Catalysed by acetyl-CoA acyltransferase: FH508_0007885, FH508_0019335, FH508_0022100.
